Organism: Escherichia coli S88
Category: Metabolite Pathway / Metabolic
Propagated by homology from SMP0002095

## Description
The multi-enzyme complex catalyze three reactions that constitute a cycle, which is an essential source of acetyl-CoA. Pyruvate dehydrogenase E1 and dihydrolipoyllysine-residue acetyltransferase catalyzes pyruvic acid to acetyl-CoA and CO2. Acetyl-CoA is required for the TCA cycle. Lipoamide dehydrogenase reduces NAD+ to NADH.

## References
PMID 6343085, PMID 8202364, PMID 9278503, PMID 6345153, PMID 16738553, PMID 6352260

Pathway: Pyruvate Decarboxylation to Acetyl-CoA (SMP0347665, PW353430)